# Cardiolipin Biosynthesis CL(a-13:0/a-21:0/i-14:0/i-19:0) (SMP0044768, PW045672)

Organism: Homo sapiens
Category: Disease

## Summary
Cardiolipin (CL) is an important component of the inner mitochondrial membrane where it constitutes about 20% of the total lipid composition. It is essential for the optimal function of numerous enzymes that are involved in mitochondrial energy metabolism. (Wikipedia) Cardiolipin biosynthesis occurs mainly in the mitochondria, but there also exists an alternative synthesis route for CDP-diacylglycerol that takes place in the endoplasmic reticulum. This second route may supplement this pathway. All membrane-localized enzymes are coloured dark green in the image. First, dihydroxyacetone phosphate (or glycerone phosphate) from glycolysis is used by the cytosolic enzyme glycerol-3-phosphate dehydrogenase [NAD(+)] to synthesize sn-glycerol 3-phosphate. Second, the mitochondrial outer membrane enzyme glycerol-3-phosphate acyltransferase esterifies an acyl-group to the sn-1 position of sn-glycerol 3-phosphate to form 1-acyl-sn-glycerol 3-phosphate (lysophosphatidic acid or LPA). Third, the enzyme 1-acyl-sn-glycerol-3-phosphate acyltransferase converts LPA into phosphatidic acid (PA or 1,2-diacyl-sn-glycerol 3-phosphate) by esterifying an acyl-group to the sn-2 position of the glycerol backbone. PA is then transferred to the inner mitochondrial membrane to continue cardiolipin synthesis. Fourth, magnesium-dependent phosphatidate cytidylyltransferase catalyzes the conversion of PA into CDP-diacylglycerol. Fifth, CDP-diacylglycerol--glycerol-3-phosphate 3-phosphatidyltransferase synthesizes phosphatidylglycerophosphate (PGP). Sixth, phosphatidylglycerophosphatase and protein-tyrosine phosphatase dephosphorylates PGP to form phosphatidylglycerol (PG). Last, cardiolipin synthase catalyzes the synthesis of cardiolipin by transferring a phosphatidyl group from a second CDP-diacylglycerol to PG. It requires a divalent metal cation cofactor. Newly synthesized cardiolipins undergo remodeling, a process carried out by the enzyme tafazzin. A mutated tafazzin gene disrupts this post-synthetic remodeling and causes Barth syndrome (BTHS), an X-linked human disease (PMID: 16973164). BTHS patients seem to lack acyl specificity and consequently, many potential cardiolipin species can exist (PMID: 16226238).

## Steps
1. NADH + Dihydroxyacetone phosphate + Hydrogen Ion => NAD + Glycerol 3-phosphate; enzyme: Glycerol-3-phosphate dehydrogenase [NAD(+)], cytoplasmic (GPD1)
2. Anteisotridecanoyl-CoA + Glycerol 3-phosphate => Coenzyme A + LPA(a-13:0/0:0); enzyme: Glycerol-3-phosphate acyltransferase 1, mitochondrial (GPAM)
3. Anteisoheneicosanoyl-CoA + LPA(a-13:0/0:0) => Coenzyme A + PA(a-13:0/a-21:0); enzyme: 1-acyl-sn-glycerol-3-phosphate acyltransferase epsilon (AGPAT5)
4. Cytidine triphosphate + PA(a-13:0/a-21:0) => CDP-DG(a-13:0/a-21:0) + Pyrophosphate; enzyme: Phosphatidate cytidylyltransferase 2 (CDS2); EC 2.7.7.41
5. CDP-DG(a-13:0/a-21:0) + Glycerol 3-phosphate => Cytidine monophosphate + PGP(a-13:0/a-21:0); enzyme: CDP-diacylglycerol--glycerol-3-phosphate 3-phosphatidyltransferase, mitochondrial (PGS1); EC 2.7.8.5
6. PGP(a-13:0/a-21:0) + Water => PG(a-13:0/a-21:0) + Phosphate; enzyme: Phosphatidylglycerophosphatase and protein-tyrosine phosphatase 1 (PTPMT1)
7. PG(a-13:0/a-21:0) + CDP-DG(i-14:0/i-19:0) => Cytidine monophosphate + CL(a-13:0/a-21:0/i-14:0/i-19:0); enzyme: Cardiolipin synthase (CRLS1)

## Linked pathways
Glycolysis via Dihydroxyacetone phosphate

## Proteins
Phosphatidate cytidylyltransferase 2 (CDS2, O95674); Cardiolipin synthase (CRLS1, Q9UJA2); CDP-diacylglycerol--glycerol-3-phosphate 3-phosphatidyltransferase, mitochondrial (PGS1, Q32NB8); Glycerol-3-phosphate acyltransferase 1, mitochondrial (GPAM, Q9HCL2); Glycerol-3-phosphate dehydrogenase [NAD(+)], cytoplasmic (GPD1, P21695); Phosphatidylglycerophosphatase and protein-tyrosine phosphatase 1 (PTPMT1, Q8WUK0); 1-acyl-sn-glycerol-3-phosphate acyltransferase epsilon (AGPAT5, Q9NUQ2)

## Metabolites
Anteisoheneicosanoyl-CoA; Anteisotridecanoyl-CoA; CDP-DG(a-13:0/a-21:0); CDP-DG(i-14:0/i-19:0); CL(a-13:0/a-21:0/i-14:0/i-19:0); Coenzyme A; Cytidine monophosphate; Cytidine triphosphate; Dihydroxyacetone phosphate; Glycerol 3-phosphate; Hydrogen Ion; LPA(a-13:0/0:0); NAD; NADH; PA(a-13:0/a-21:0); PG(a-13:0/a-21:0); PGP(a-13:0/a-21:0); Phosphate; Pyrophosphate; Water

## References
PMID 16678169, PMID 21173190, PMID 22409430, PMID 18238778, PMID 16460752, PMID 24549054, PMID 7772607, PMID 14702039, PMID 17974005